# Cardiolipin Biosynthesis CL(i-12:0/a-25:0/i-16:0/i-13:0) (SMP0050924, PW051832)

Organism: Homo sapiens
Category: Disease

## Description
Cardiolipin (CL) is an important component of the inner mitochondrial membrane where it constitutes about 20% of the total lipid composition. It is essential for the optimal function of numerous enzymes that are involved in mitochondrial energy metabolism. (Wikipedia) Cardiolipin biosynthesis occurs mainly in the mitochondria, but there also exists an alternative synthesis route for CDP-diacylglycerol that takes place in the endoplasmic reticulum. This second route may supplement this pathway. All membrane-localized enzymes are coloured dark green in the image. First, dihydroxyacetone phosphate (or glycerone phosphate) from glycolysis is used by the cytosolic enzyme glycerol-3-phosphate dehydrogenase [NAD(+)] to synthesize sn-glycerol 3-phosphate. Second, the mitochondrial outer membrane enzyme glycerol-3-phosphate acyltransferase esterifies an acyl-group to the sn-1 position of sn-glycerol 3-phosphate to form 1-acyl-sn-glycerol 3-phosphate (lysophosphatidic acid or LPA). Third, the enzyme 1-acyl-sn-glycerol-3-phosphate acyltransferase converts LPA into phosphatidic acid (PA or 1,2-diacyl-sn-glycerol 3-phosphate) by esterifying an acyl-group to the sn-2 position of the glycerol backbone. PA is then transferred to the inner mitochondrial membrane to continue cardiolipin synthesis. Fourth, magnesium-dependent phosphatidate cytidylyltransferase catalyzes the conversion of PA into CDP-diacylglycerol. Fifth, CDP-diacylglycerol--glycerol-3-phosphate 3-phosphatidyltransferase synthesizes phosphatidylglycerophosphate (PGP). Sixth, phosphatidylglycerophosphatase and protein-tyrosine phosphatase dephosphorylates PGP to form phosphatidylglycerol (PG). Last, cardiolipin synthase catalyzes the synthesis of cardiolipin by transferring a phosphatidyl group from a second CDP-diacylglycerol to PG. It requires a divalent metal cation cofactor. Newly synthesized cardiolipins undergo remodeling, a process carried out by the enzyme tafazzin. A mutated tafazzin gene disrupts this post-synthetic remodeling and causes Barth syndrome (BTHS), an X-linked human disease (PMID: 16973164). BTHS patients seem to lack acyl specificity and consequently, many potential cardiolipin species can exist (PMID: 16226238).

## Reactions
1. NADH + Dihydroxyacetone phosphate + Hydrogen Ion => NAD + Glycerol 3-phosphate; catalysed by Glycerol-3-phosphate dehydrogenase [NAD(+)], cytoplasmic (GPD1)
2. Isododecanoyl-CoA + Glycerol 3-phosphate => Coenzyme A + LPA(i-12:0/0:0); catalysed by Glycerol-3-phosphate acyltransferase 1, mitochondrial (GPAM)
3. LPA(i-12:0/0:0) + Anteisopentacosanoyl-CoA => Coenzyme A + PA(i-12:0/a-25:0); catalysed by 1-acyl-sn-glycerol-3-phosphate acyltransferase epsilon (AGPAT5)
4. PA(i-12:0/a-25:0) + Cytidine triphosphate => CDP-DG(i-12:0/a-25:0) + Pyrophosphate; catalysed by Phosphatidate cytidylyltransferase 2 (CDS2); EC 2.7.7.41
5. CDP-DG(i-12:0/a-25:0) + Glycerol 3-phosphate => Cytidine monophosphate + PGP(i-12:0/a-25:0); catalysed by CDP-diacylglycerol--glycerol-3-phosphate 3-phosphatidyltransferase, mitochondrial (PGS1); EC 2.7.8.5
6. Water + PGP(i-12:0/a-25:0) => PG(i-12:0/a-25:0) + Phosphate; catalysed by Phosphatidylglycerophosphatase and protein-tyrosine phosphatase 1 (PTPMT1)
7. PG(i-12:0/a-25:0) + CDP-DG(i-16:0/i-13:0) => Cytidine monophosphate + CL(i-12:0/a-25:0/i-16:0/i-13:0); catalysed by Cardiolipin synthase (CRLS1)

## Linked pathways
Glycolysis via Dihydroxyacetone phosphate

## Proteins
Phosphatidate cytidylyltransferase 2 (CDS2, O95674); Cardiolipin synthase (CRLS1, Q9UJA2); CDP-diacylglycerol--glycerol-3-phosphate 3-phosphatidyltransferase, mitochondrial (PGS1, Q32NB8); Glycerol-3-phosphate acyltransferase 1, mitochondrial (GPAM, Q9HCL2); Glycerol-3-phosphate dehydrogenase [NAD(+)], cytoplasmic (GPD1, P21695); Phosphatidylglycerophosphatase and protein-tyrosine phosphatase 1 (PTPMT1, Q8WUK0); 1-acyl-sn-glycerol-3-phosphate acyltransferase epsilon (AGPAT5, Q9NUQ2)

## Metabolites
Anteisopentacosanoyl-CoA; CDP-DG(i-12:0/a-25:0); CDP-DG(i-16:0/i-13:0); CL(i-12:0/a-25:0/i-16:0/i-13:0); Coenzyme A; Cytidine monophosphate; Cytidine triphosphate; Dihydroxyacetone phosphate; Glycerol 3-phosphate; Hydrogen Ion; Isododecanoyl-CoA; LPA(i-12:0/0:0); NAD; NADH; PA(i-12:0/a-25:0); PG(i-12:0/a-25:0); PGP(i-12:0/a-25:0); Phosphate; Pyrophosphate; Water

## References
PMID 16678169, PMID 21173190, PMID 22409430, PMID 18238778, PMID 16460752, PMID 24549054, PMID 7772607, PMID 14702039, PMID 17974005